EMBL GEMs Comamonas testosteroni TK102, a genome-scale metabolic model of Comamonas testosteroni TK102: subsystems with one or two reactions
The model file names no subsystems; reactions are grouped by the subsystem or pathway that their identifiers have in BiGG, VMH, KEGG or MetaCyc, so a group may be only a fragment of its pathway.

Benzoate degradation
1. 3-oxoadipyl-CoA thiolase, EC 2.3.1.174
   Coenzyme A + 3-Oxoadipyl-CoA => Acetyl-CoA + Succinyl-CoA  (cytosol)
   Genes: WP_003054815.1 or WP_034379722.1 or WP_043370885.1

Urea cycle and metabolism of amino groups
1. 4-Aminobutyraldehyde:NAD+ oxidoreductase, EC 1.2.1.3
   4-Aminobutanal + H2O + Nicotinamide adenine dinucleotide phosphate => 4-Aminobutanoate + 2 H+ + Nicotinamide adenine dinucleotide phosphate - reduced  (cytosol)
   Genes: WP_019042691.1

Aminosugars metabolism
1. Phosphoacetylglucosamine mutase, EC 5.4.2.3
   N-Acetyl-D-glucosamine 6-phosphate <=> N-Acetyl-D-glucosamine 1-phosphate  (cytosol)

Vitamins & Cofactor Biosynthesis
1. [acyl-carrier-protein] phosphodiesterase, EC 3.1.4.14
   Acyl carrier protein + H2O => Apoprotein + H+ + Pantetheine 4'-phosphate  (cytosol)
   Genes: WP_003055701.1

Purine synthesis
1. Adenosine kinase
   Adenosine + GTP => AMP + GDP + H+  (cytosol)
   Genes: WP_003051368.1
2. Adenosine kinase
   Adenosine + DGTP => AMP + DGDP + H+  (cytosol)
   Genes: WP_003051368.1

Coenzymes and prosthetic groups
1. 4 amino 5 hydroxymethyl 2 methylpyrimidine synthetase
   5-amino-1-(5-phospho-D-ribosyl)imidazole + H2O => 4-Amino-5-hydroxymethyl-2-methylpyrimidine + Glycolaldehyde + 0.5 O2 + Phosphate  (cytosol)
   Genes: WP_043376701.1

Purine metabolism (De novo)
1. Phosphoribosylaminoimidazole carboxylase  ATP dependent
   5-amino-1-(5-phospho-D-ribosyl)imidazole + ATP + CO2 + H2O => 5-amino-1-(5-phospho-D-ribosyl)imidazole-4-carboxylate + ADP + 2 H+ + Phosphate  (cytosol)
   Genes: purE [WP_003072555_1] and WP_043375718.1

IMP Biosynthesis
1. Phosphoribosylaminoimidazole carboxylase, EC 4.1.1.21
   5-amino-1-(5-phospho-D-ribosyl)imidazole + CO2 <=> 5-amino-1-(5-phospho-D-ribosyl)imidazole-4-carboxylate + H+  (cytosol)
   Genes: purE [WP_003072555_1] and WP_043375718.1

Glycerolipid metabolism
1. Alcohol dehydrogenase  glycerol  NADP, EC 1.1.1.72
   D-Glyceraldehyde + H+ + Nicotinamide adenine dinucleotide phosphate - reduced => Glycerol + Nicotinamide adenine dinucleotide phosphate  (cytosol)
   Genes: WP_043373326.1
2. D-Glyceraldehyde dehydrogenase, EC 1.2.1.3
   D-Glyceraldehyde + H2O + Nicotinamide adenine dinucleotide => (R)-Glycerate + 2 H+ + Nicotinamide adenine dinucleotide - reduced  (cytosol)
   Genes: WP_019042691.1 or WP_043377056.1

1 2 Propanediol Catabolism
1. Alcohol dehydrogenase Propanal, EC 1.1.1.202
   H+ + Nicotinamide adenine dinucleotide - reduced + Propanal <=> Nicotinamide adenine dinucleotide + 1-Propanol  (cytosol)
   Genes: WP_043374175.1

Redox Metabolism
1. Peroxidase (multiple substrates), EC 1.11.1.7
   Hydrogen peroxide + Methanol => Formaldehyde + 2 H2O  (cytosol)
   Genes: WP_043372672.1
2. Aldehyde dehydrogenase  formaldehyde  NAD, EC 1.2.1.46
   Formaldehyde + H2O + Nicotinamide adenine dinucleotide => Formate + 2 H+ + Nicotinamide adenine dinucleotide - reduced  (cytosol)
   Genes: WP_043377056.1

Purine metabolism
1. Allantoin transport in via proton symport
   Allantoin [extracellular space] + H+ [extracellular space] <=> Allantoin [cytosol] + H+ [cytosol]
   Genes: WP_003054872.1
2. Deoxyadenosine kinase, EC 2.7.1.76
   ATP + Deoxyadenosine => ADP + DAMP + H+  (cytosol)

ATP-driven transport
1. L-arginine transport via ABC system, EC 3.6.3.21
   ATP [cytosol] + H2O [cytosol] + L-Arginine [extracellular space] => ADP [cytosol] + L-Arginine [cytosol] + H+ [cytosol] + Phosphate [cytosol]
   Genes: IYN88_RS02740 [WP_003058677_1] and WP_003058680.1 and WP_043370889.1
2. L-threonine transport via ABC system
   ATP [cytosol] + H2O [cytosol] + L-Threonine [extracellular space] => ADP [cytosol] + H+ [cytosol] + Phosphate [cytosol] + L-Threonine [cytosol]
   Genes: (WP_003055476.1 and WP_003055478.1 and WP_003055480.1 and WP_003055481.1 and WP_003055483.1) or (WP_003057798.1 and WP_003058215.1 and WP_003058217.1 and WP_003058220.1 and WP_003059855.1)

Urea cycle/amino group metabolism
1. Arginase, EC 3.5.3.1
   L-Arginine + H2O => Ornithine + Urea  (cytosol)
   Genes: WP_003051121.1

Alanine, aspartate and glutamate metabolism
1. Aspartate 4-decarboxylase, EC 4.1.1.12
   L-Aspartate + H+ => L-Alanine + CO2  (cytosol)
   Genes: WP_003054930.1
2. Serine-pyruvate aminotransferase, EC 2.6.1.51
   Pyruvate + L-Serine <=> L-Alanine + Hydroxypyruvate  (cytosol)
   Genes: WP_003050602.1

Glycine, serine and threonine metabolism
1. Betaine-aldehyde dehydrogenase, EC 1.2.1.8
   Betaine aldehyde + H2O + Nicotinamide adenine dinucleotide => Glycine betaine + 2 H+ + Nicotinamide adenine dinucleotide - reduced  (cytosol)
   Genes: WP_043377056.1
2. SER AL, EC 4.3.1.19
   L-Serine => H+ + Pyruvate + Ammonia  (cytosol)
   Genes: WP_019043008.1

Alternate Carbon and Nitrogen source, Amines and Polyamines Metabolism
1. Betaine-aldehyde dehydrogenase, EC 1.2.1.8
   Betaine aldehyde + H2O + Nicotinamide adenine dinucleotide phosphate => Glycine betaine + 2 H+ + Nicotinamide adenine dinucleotide phosphate - reduced  (cytosol)
   Genes: WP_043377056.1
2. CHOLINE-SULFATASE-RXN, EC 3.1.6.6
   H2O + Choline sulfate => Choline + H+ + Sulfate  (cytosol)
   Genes: WP_043371117.1

Butanoate metabolism
1. R R  butanediol dehydrogenase, EC 1.1.1.4
   Nicotinamide adenine dinucleotide + R R 2 3 Butanediol <=> H+ + Nicotinamide adenine dinucleotide - reduced + R Acetoin  (cytosol)
   Genes: WP_043372658.1
2. HCO3 equilibration reaction, EC 4.2.1.1
   CO2 + H2O <=> H+ + Bicarbonate  (cytosol)
   Genes: can [WP_003059108_1] (can also be spontaneous)

Other Amino Acid Metabolism
1. Choline dehydrogenase, EC 1.1.1.1
   Choline + Nicotinamide adenine dinucleotide => Betaine aldehyde + H+ + Nicotinamide adenine dinucleotide - reduced  (cytosol)
   Genes: WP_003057050.1 or WP_043375379.1

Other function
1. Choline dehydrogenase  FAD dependent, EC 1.1.99.1
   Choline + Flavin adenine dinucleotide oxidized => Betaine aldehyde + Flavin adenine dinucleotide reduced  (cytosol)
   Genes: WP_003057050.1

Transport, ABC system
1. Choline sulfate ABC transporter
   ATP [cytosol] + H2O [cytosol] + Choline sulfate [periplasm] => ADP [cytosol] + H+ [cytosol] + Phosphate [cytosol] + Choline sulfate [cytosol]

cyanophycin metabolism
1. Cyanophycinase
   2 H2O + Cyanophycin (multi-Larginyl-poli [L--aspartic acid]) polimer (n+2) => L-Arginine + L-Aspartate + Cyanophycin (multi-Larginyl-poli [L--aspartic acid]) polimer (n)  (cytosol)
2. Cyanophycin sinthetase
   L-Arginine + L-Aspartate + 2 ATP + Cyanophycin (multi-Larginyl-poli [L--aspartic acid]) polimer (n) => 2 ADP + 2 H+ + 2 Phosphate + Cyanophycin (multi-Larginyl-poli [L--aspartic acid]) polimer (n+2)  (cytosol)
   Genes: WP_043370830.1

Pyrimidine metabolism
1. DCTP deaminase, EC 3.5.4.13
   CTP + H+ + H2O => Ammonium + UTP  (cytosol)
   Genes: dcd [WP_003052512_1]

Secondary transporters
1. 2-dehydro-3-deoxy-D-gluconate transport via proton symport, reversible
   2-Dehydro-3-deoxy-D-gluconate [extracellular space] + H+ [extracellular space] <=> 2-Dehydro-3-deoxy-D-gluconate [cytosol] + H+ [cytosol]

Folate biosynthesis
1. Dihydroneopterin aldolase
   Dihydroneopterin => Glycolaldehyde + 2 Amino 4 hydroxy 6 hydroxymethyl 7 8 dihydropteridine  (cytosol)

Riboflavin metabolism
1. GTP cyclohydrolase II
   GTP + 3 H2O => Formate + 2 H+ + Diphosphate + 2 5 Diamino 6 hydroxy 4 5 phosphoribosylamino pyrimidine  (cytosol)
   Genes: WP_003053263.1
2. Diaminohydroxyphosphoribosylaminopyrimidine deaminase
   H+ + H2O + 2 5 Diamino 6 hydroxy 4 5 phosphoribosylamino pyrimidine => 5-Amino-6-(5'-phosphoribosylamino)uracil + Ammonium  (cytosol)
   Genes: WP_043371102.1

Fructose and mannose metabolism
1. D Fructose 1 phosphate D glyceraldehyde 3 phosphate lyase, EC 4.1.2.13
   D-Fructose 1-phosphate <=> Dihydroxyacetone phosphate + D-Glyceraldehyde  (cytosol)
   Genes: WP_003060402.1

Methane metabolism
1. Formate dehydrogenase, EC 1.2.1.2
   Formate + Nicotinamide adenine dinucleotide => CO2 + Nicotinamide adenine dinucleotide - reduced  (cytosol)
   Genes: WP_003055535.1 and WP_003055537.1 and WP_043372621.1

Membrane bioenergetics
1. FMN reductase  NADPH dependent
   FMN + H+ + Nicotinamide adenine dinucleotide phosphate - reduced => Nicotinamide adenine dinucleotide phosphate + Flavin mononucleotide reduced  (cytosol)

Photosynthesis
1. Ferredoxin---NADP+ reductase, EC 1.18.1.2
   H+ + Nicotinamide adenine dinucleotide phosphate + 2 Reduced ferredoxin <=> Nicotinamide adenine dinucleotide phosphate - reduced + 2 Oxidized ferredoxin  (cytosol)

Glycolysis
1. GADktpp, EC 1.1.99.3
   Flavin adenine dinucleotide oxidized [cytosol] + D-Gluconate [periplasm] <=> Flavin adenine dinucleotide reduced [cytosol] + 2-Dehydro-D-gluconate [periplasm]
   Genes: WP_003054242.1 and WP_019042876.1

Galactose metabolism
1. Beta-glucuronidase (tryptophanyl)
   H2O + Tryptophanyl-beta-D-glucuronide => D-Glucuronate + H+ + L-Tryptophan  (cytosol)
2. Glucuronosyltransferase (tryptophanyl)
   L-Tryptophan + UDP-D-glucuronate <=> UDP + Tryptophanyl-beta-D-glucuronide  (cytosol)

Glyoxylate and dicarboxylate metabolism
1. Glycolate oxidase, EC 1.1.3.15
   Glycolate + O2 => Glyoxylate + Hydrogen peroxide  (cytosol)
   Genes: WP_003059650.1 and WP_043370513.1 and WP_051962258.1
2. Glyoxylate oxidase
   Glyoxylate + H2O + Nicotinamide adenine dinucleotide => 2 H+ + Nicotinamide adenine dinucleotide - reduced + Oxalate  (cytosol)
   Genes: WP_019042691.1 or WP_043377056.1

Calvin cycle/Pentose phosphate pathway
1. Glyoxalase I; Ni-dependent, EC 4.4.1.5
   (R)-S-Lactoylglutathione <=> Reduced glutathione + Methylglyoxal  (cytosol)
   Genes: WP_043376484.1

Glutathione metabolism
1. Glutathione peridoxase, EC 1.11.1.9
   2 Reduced glutathione + Hydrogen peroxide => Oxidized glutathione + 2 H2O  (cytosol)
   Genes: WP_003060284.1 or WP_034379720.1

Terpenoid backbone biosynthesis
1. Hydroxymethylglutaryl-CoA lyase, EC 4.1.3.4
   Hydroxymethylglutaryl CoA => Acetoacetate + Acetyl-CoA  (cytosol)
   Genes: WP_043370744.1 or WP_043372022.1
2. 2C-methyl-D-erythritol 2,4 cyclodiphosphate dehydratase
   2-C-methyl-D-erythritol 2,4-cyclodiphosphate + Nicotinamide adenine dinucleotide phosphate - reduced => 1-hydroxy-2-methyl-2-(E)-butenyl 4-diphosphate + H2O + Nicotinamide adenine dinucleotide phosphate  (cytosol)
   Genes: WP_003053320.1

Citrate cycle (TCA cycle)
1. Isocitrate dehydrogenase (NAD), EC 1.1.1.41
   Isocitrate + Nicotinamide adenine dinucleotide <=> 2-Oxoglutarate + CO2 + Nicotinamide adenine dinucleotide - reduced  (cytosol)
   Genes: WP_043373668.1

Channel-type facilitator
1. Potassium transport out via proton antiport
   Potassium [cytosol] + H+ [extracellular space] => H+ [cytosol] + Potassium [extracellular space]
   Genes: IYN88_RS24210 [WP_003057255_1] or WP_029158568.1 or WP_043371633.1
2. Nitrite transport, extracellular
   Nitrite [cytosol] => Nitrite [extracellular space]
   Genes: WP_043370521.1

Polyprenyl Metabolism
1. 2C-methyl-D-erythritol 2,4 cyclodiphosphate dehydratase
   2-C-methyl-D-erythritol 2,4-cyclodiphosphate + H+ => 1-hydroxy-2-methyl-2-(E)-butenyl 4-diphosphate + H2O  (cytosol)
   Genes: WP_003053320.1

Other
1. Ammomnium proton dissociation
   H+ + Ammonia <=> Ammonium  (cytosol)
   Genes: none (spontaneous)

Biomass and maintenance functions
1. Nucleoside-triphosphatase (ATP), EC 3.6.4.9
   ATP + H2O => ADP + H+ + Phosphate  (cytosol)
   Genes: WP_003057925.1 or WP_043376643.1 or WP_051962116.1
2. ATP maintenance requirement, EC 3.6.1.15, 3.6.1.3, 3.6.1.5
   ATP + H2O => ADP + H+ + Phosphate  (cytosol)
   Genes: none (spontaneous)

Amino Acid Metabolism
1. Ornithine transacetylase, EC 2.3.1.35
   N2-Acetyl-L-ornithine + L-Glutamate <=> N-Acetyl-L-glutamate + Ornithine  (cytosol)
   Genes: WP_003050742.1 or WP_003058557.1

Aromatic Acid Breakdown
1. Phenylacetic acid transport via outer membrane porin
   Phenylacetic acid [extracellular space] <=> Phenylacetic acid [periplasm]

Gluconeogenesis
1. Pyruvate dehydrogenase (lipoamide), EC 1.2.4.1
   H+ + Pyruvate + Lipoamide => CO2 + S-Acetyldihydrolipoamide  (cytosol)
   Genes: WP_003055351.1
2. Pyruvate dehydrogenase (dihydrolipoamide) reversible, EC 2.3.1.12
   Coenzyme A + S-Acetyldihydrolipoamide <=> Acetyl-CoA + Dihydrolipoamide  (cytosol)
   Genes: WP_043372749.1

Fatty Acid Metabolism
1. PLCD
   H2O + Phosphatidyl 1D myo inositol => 1,2-Diacyl-sn-glycerol (dihexadecanoyl, n-C16:0) + H+ + 1D-myo-Inositol 1-phosphate  (cytosol)
   Genes: WP_043375460.1

Respiration
1. Polyphosphate kinase
   ATP + Diphosphate => ADP + Inorganic triphosphate  (cytosol)
   Genes: WP_003059787.1 or WP_043376641.1
2. Polyphosphate kinase
   ATP + Phosphate => ADP + Diphosphate  (cytosol)
   Genes: WP_003059787.1

Vitamin B6 metabolism
1. Pyridoxine oxidase, EC 1.4.3.5
   O2 + Pyridoxine => Hydrogen peroxide + Pyridoxal  (cytosol)
   Genes: WP_043372826.1 or WP_043373943.1

Pyridoxine Metabolism
1. Pyridoxal oxidase, EC 1.4.3.5
   2 Hydrogen peroxide + Pyridoxamine => 2 H2O + Ammonium + 0.5 O2 + Pyridoxal  (cytosol)
   Genes: WP_043372826.1

Oxidoreduction of electron transfer metabolites
1. Succinyl-coA reductase (NADPH), EC 1.2.1.76
   H+ + Nicotinamide adenine dinucleotide phosphate - reduced + Succinyl-CoA <=> Coenzyme A + Nicotinamide adenine dinucleotide phosphate + Succinic semialdehyde  (cytosol)
   Genes: WP_043374286.1

SUCC transport
1. Succinate transport via ABC system
   ATP [cytosol] + H2O [cytosol] + Succinate [extracellular space] => ADP [cytosol] + H+ [cytosol] + Phosphate [cytosol] + Succinate [cytosol]
   Genes: WP_019043869.1

Cofactor and Prosthetic Group Metabolism
1. Hydrogen peroxide reductase (thioredoxin), EC 1.11.1.16
   Hydrogen peroxide + Reduced thioredoxin => 2 H2O + Oxidized thioredoxin  (cytosol)
   Genes: WP_034379720.1 or (trxA [WP_003053480_1] and IYN88_RS01025 [WP_003057908_1]) or (ahpC [WP_003057651_1] and WP_043372168.1) or (IYN88_RS01025 [WP_003057908_1] and WP_043006621.1)

Tryptophan metabolism
1. Tryptophan transaminase, EC 2.6.1.27
   2-Oxoglutarate + L-Tryptophan <=> L-Glutamate + Indolepyruvate  (cytosol)
   Genes: WP_003058458.1 or WP_029158298.1 or WP_043370795.1 or WP_043376064.1

Aminosugar metabolism
1. UDP-N-acetyl-D-glucosamine 2-epimerase (Hydrolysis), EC 5.1.3.7
   H2O + UDP-N-acetyl-D-glucosamine => N-Acetyl-D-mannosamine + H+ + UDP  (cytosol)
   Genes: WP_043370909.1

UREA CYCLE
1. Urease, EC 3.5.1.5
   2 H+ + H2O + Urea => CO2 + 2 Ammonium  (cytosol)
   Genes: (WP_003060614.1 and WP_003060617.1 and WP_043375657.1) or (WP_003060601.1 and WP_003060614.1 and WP_003060617.1 and WP_043375633.1 and WP_043375657.1 and WP_043375663.1 and WP_080731615.1)